Path2Models BMID000000142104: Fructose and mannose metabolism
Organism: Nonlabens dokdonensis (strain DSM 17205 / KCTC 12402 / DSW-6)
9 reactions and 8 genes.
The model assigns no subsystems; reactions are grouped by the KEGG pathway of their KEGG reaction, so a group may be only a fragment of its pathway. Arrows are two-way because the pipeline did not curate directions.

- D-fructofuranose 1,6-bisphosphate(4-) ⇌ D-glyceraldehyde 3-phosphate + glycerone phosphate in the intracellular. D-fructose-1,6-bisphosphate D-glyceraldehyde-3-phosphate-lyase (glycerone-phosphate-forming) (EC 4.1.2.13), encoded by DDD_1846.
- glycerone phosphate ⇌ D-glyceraldehyde 3-phosphate in the intracellular. D-glyceraldehyde-3-phosphate aldose-ketose-isomerase (EC 5.3.1.1), encoded by DDD_0050.
- D-glyceraldehyde + glycerone phosphate ⇌ D-fructofuranose 1-phosphate(2-) in the intracellular. D-Fructose 1-phosphate D-glyceraldehyde-3-phosphate-lyase (EC 4.1.2.13), encoded by DDD_1846.
- H(+) + D-fructofuranose 1,6-bisphosphate(4-) + ADP ⇌ ATP + beta-D-fructofuranose 6-phosphate(2-) in the intracellular. ATP:D-fructose-6-phosphate 1-phosphotransferase (EC 2.7.1.11), encoded by DDD_3413 or DDD_1798.
- H2O + D-fructofuranose 1,6-bisphosphate(4-) ⇌ beta-D-fructofuranose 6-phosphate(2-) + phosphate in the intracellular. D-Fructose-1,6-bisphosphate 1-phosphohydrolase (EC 3.1.3.11), encoded by DDD_1798 or DDD_3413.
- beta-D-fructofuranose 6-phosphate(2-) ⇌ D-mannopyranose 6-phosphate(2-) in the intracellular. D-mannose-6-phosphate aldose-ketose-isomerase (EC 5.3.1.8), encoded by DDD_0901 or DDD_2756.
- H(+) + D-fructofuranose 1,6-bisphosphate(4-) + phosphate ⇌ diphosphate(3-) + beta-D-fructofuranose 6-phosphate(2-) in the intracellular. diphosphate:D-fructose-6-phosphate 1-phosphotransferase (EC 2.7.1.90), encoded by DDD_1798 or DDD_3413.
- H(+) + GDP-4-dehydro-6-deoxy-alpha-D-mannose(2-) + NADPH ⇌ GDP-beta-L-fucose(2-) + NADP(+) in the intracellular. GDP-L-fucose:NADP+ 4-oxidoreductase (3,5-epimerizing) (EC 1.1.1.271), encoded by DDD_1445.
- H2O + GDP-4-dehydro-6-deoxy-alpha-D-mannose(2-) ⇌ GDP-alpha-D-mannose in the intracellular. GDP-mannose 4,6-hydro-lyase (GDP-4-dehydro-6-deoxy-D-mannose-forming) (EC 4.2.1.47), encoded by DDD_1444.